Cysteine and methionine metabolism in an organism or community that the file does not name
Subsystem of Finegoldia_0 (cgj-tang/MAMBO_MCMC_run), a genome-scale metabolic model of an organism or community that the file does not name. It holds 6 reactions and 5 genes.
The model file names no subsystems; reactions are grouped by the subsystem or pathway that their identifiers have in BiGG, VMH, KEGG or MetaCyc, so a group may be only a fragment of its pathway.

reaction | equation | compartment | EC | gene rule | PMID
5-Methyltetrahydropteroyltri-L-glutamate:L-homocysteine | Homocysteine + 5-Methyltetrahydropteroyltri-L-glutamate <-> L-Methionine + Tetrahydropteroyltri-L-glutamate | cytosol_0 | 2.1.1.14 | kb|g.1997.peg.1142 | -
ATP:L-methione S-adenosyltransferase | H2O + ATP + L-Methionine -> Phosphate + PPi + S-Adenosyl-L-methionine | cytosol_0 | 2.5.1.6 | kb|g.1997.peg.183 | -
S-Adenosyl-L-homocysteine homocysteinylribohydrolase | H2O + S-Adenosyl-homocysteine <-> Adenine + S-Ribosylhomocysteine | cytosol_0 | 3.2.2.9 | (kb|g.1997.peg.628) and (kb|g.1997.peg.628) | -
Methylthioadenosine methylthioribohydrolase | H2O + 5-Methylthioadenosine <-> Adenine + 5-Methylthio-D-ribose | cytosol_0 | 3.2.2.16, 3.2.2.9 | (kb|g.1997.peg.628) and (kb|g.1997.peg.628) | -
serine O-acetyltransferase | Acetyl-CoA + L-Serine -> CoA + O-Acetyl-L-serine | cytosol_0 | 2.3.1.30 | kb|g.1997.peg.317 | -
O3-Acetyl-L-serine acetate-lyase (adding hydrogen sulfide) | H2S + O-Acetyl-L-serine -> Acetate + H+ + L-Cysteine | cytosol_0 | 2.5.1.47, 2.5.1.65 | kb|g.1997.peg.448 | -